bin23.mdl (vicru93/Community-scale-metabolic-modelling-in-AD): Glycine, serine and threonine metabolism
Organism: an organism or community that the file does not name
5 reactions and 2 genes.
The model file names no subsystems; reactions are grouped by the subsystem or pathway that their identifiers have in BiGG, VMH, KEGG or MetaCyc, so a group may be only a fragment of its pathway.

- ATP + L-Aspartate → 4-Phospho-L-aspartate + ADP in the cytosol. ATP:L-aspartate 4-phosphotransferase (EC 2.7.2.4), no gene assigned. Rhea 23779; KEGG R00480; MetaNetX MNXR96085.
- NADPH + H+ + 4-Phospho-L-aspartate → NADP + Phosphate + L-Aspartate4-semialdehyde in the cytosol. L-Aspartate-4-semialdehyde:NADP+ oxidoreductase (phosphorylating) (EC 1.2.1.11), no gene assigned. Rhea 24287; KEGG R02291; MetaNetX MNXR96039.
- L-Glutamate + Glyoxalate → 2-Oxoglutarate + Glycine in the cytosol. Glycine:2-oxoglutarate aminotransferase (EC 2.6.1.4, 2.6.1.44), no gene assigned. Rhea 14092; KEGG R00372; MetaNetX MNXR100364.
- H2O + Glycine + 5-10-Methylenetetrahydrofolate ⇌ L-Serine + Tetrahydrofolate in the cytosol. 5,10-Methylenetetrahydrofolate:glycine hydroxymethyltransferase (EC 2.1.2.1), encoded by bin23.fa_assembly.RAST.CDS.483 and bin23.fa_assembly.RAST.CDS.483_mRNA. Rhea 15484; KEGG R00945; MetaNetX MNXR141852, MNXR139018.
- L-Threonine → NH3 + 2-Oxobutyrate in the cytosol. L-threonine ammonia-lyase (2-oxobutanoate-forming) (EC 4.3.1.19), no gene assigned. Rhea 22111, 22109; KEGG R00996; MetaNetX MNXR104714.

Genes: bin23.fa_assembly.RAST.CDS.483, bin23.fa_assembly.RAST.CDS.483_mRNA